# Benzoate degradation - Rickettsia prowazekii Madrid E
KEGG pathway rpr00362
Organism: Rickettsia prowazekii Madrid E (Prokaryotes > Bacteria > Alphaproteobacteria > Rickettsia)
Genes are placed on KEGG's reference pathway by orthology. The organism may not use every step.
Class: Metabolism > Xenobiotics biodegradation and metabolism

Reactions
- 3-Hydroxypimeloyl-CoA => 3-Oxopimeloyl-CoA. 3-Hydroxypimeloyl-CoA + NAD+ <=> 3-Oxopimeloyl-CoA + NADH + H+ (R05305, EC 1.1.1.35). Catalysed by 3-hydroxyacyl-CoA dehydrogenase / enoyl-CoA hydratase / 3-hydroxybutyryl-CoA epimerase: RP560.
- Crotonoyl-CoA => (S)-3-Hydroxybutanoyl-CoA. (S)-3-Hydroxybutanoyl-CoA <=> Crotonoyl-CoA + H2O (R03026, EC 4.2.1.17). Catalysed by 3-hydroxyacyl-CoA dehydrogenase / enoyl-CoA hydratase / 3-hydroxybutyryl-CoA epimerase: RP560.
- Acetoacetyl-CoA => Acetyl-CoA. 2 Acetyl-CoA <=> CoA + Acetoacetyl-CoA (R00238, EC 2.3.1.9). Catalysed by acetyl-CoA C-acetyltransferase: RP737.
